One subsystem of AGORA2 Streptococcus agalactiae str Gottschalk 998A, a genome-scale metabolic model of Streptococcus agalactiae str Gottschalk 998A, version 2.01: 17 reactions and 23 genes.

reaction | equation | compartment | EC | gene rule | PMID
Hexosaminidase | N,N-diacetylchitobiose + Water <-> 2 N-acetyl-D-glucosamine | cytosol | 3.2.1.52 | SAG0215_RS114805 | -
N-Acetylglucosamine Kinase | N-acetyl-D-glucosamine + ATP -> N-acetyl-D-glucosamine 6-phosphate(2-) + ADP + proton | cytosol | 2.7.1.59 | - | -
N-Acetylglucosamine-6-Phosphate Deacetylase | N-acetyl-D-glucosamine 6-phosphate(2-) + Water -> Acetate + D-Glucosamine 6-phosphate | cytosol | 3.5.1.25 | nagA or SAG0215_RS118795 | -
Glucosamine-6-Phosphate Deaminase | D-Glucosamine 6-phosphate + Water -> D-Fructose 6-phosphate + Ammonium | cytosol | 3.5.99.6 | SAG0215_RS115190 or WP_001263956.1 | -
Glutamine-Fructose-6-Phosphate Transaminase | D-Fructose 6-phosphate + L-glutamine -> D-Glucosamine 6-phosphate + L-glutamate | cytosol | 2.6.1.16 | 1105241.3.1179.peg | -
N-acetylmannosamine 6-phosphate epimerase | N-acetyl-D-mannosamine 6-phosphate(2-) <-> N-acetyl-D-glucosamine 6-phosphate(2-) | cytosol | 5.1.3.9 | SAG0215_RS119200 or QOR44_RS00335 | -
UDPglucosamine 4-epimerase | UDP-glucosamine <-> UDP-galactosamine | cytosol | - | SAG0215_RS111580 or SAG0215_RS113800 | -
UDP-N-Acetylglucosamine Diphosphorylase | N-Acetyl-D-glucosamine 1-phosphate + proton + UTP -> Diphosphate + UDP-N-acetyl-alpha-D-glucosamine(2-) | cytosol | 2.7.7.23 | 1105241.3.855_5_4.peg | -
UDP-N-acetylglucosamine 2-epimerase | UDP-N-acetyl-alpha-D-glucosamine(2-) <-> UDP-N-acetyl-D-mannosamine | cytosol | 5.1.3.14 | SAG0215_RS120570 or WP_000717635.1 | -
beta-1,4-N-acetylmannosaminyltransferase | UDP-N-acetyl-D-mannosamine + Undecaprenyl diphospho N-acetyl-glucosamine <-> N-Acetyl-beta-D-mannosaminyl-1,4-N-acetyl-D- glucosaminyldiphosphoundecaprenol + proton + UDP | cytosol | 2.4.1.187 | - | -
UDP-N-acetyl-D-glucosamine 2-epimerase (Hydrolysis) | Water + UDP-N-acetyl-alpha-D-glucosamine(2-) <-> N-acetyl-D-mannosamine + proton + UDP | cytosol | 3.2.1.183, 5.1.3.14, 5.1.3.7 | SAG0215_RS120570 or WP_000717635.1 | -
N-acetylneuraminate synthase | N-acetyl-D-mannosamine + Water + Phosphoenolpyruvate -> N-acetylneuraminate + hydrogenphosphate | cytosol | 2.5.1.56, 4.1.3.19 | WP_000262516.1 or SAG0215_RS120575 | -
N-Acetylneuraminate lyase | N-acetylneuraminate -> N-acetyl-D-mannosamine + Pyruvate | cytosol | 4.1.3.3 | (SAG0215_RS119230 or WP_000654092.1) or (WP_000654092.1 or SAG0215_RS119230) | -
N-Acetyl-D-Mannosamine Kinase | N-acetyl-D-mannosamine + ATP -> N-acetyl-D-mannosamine 6-phosphate(2-) + ADP + proton | cytosol | 2.7.1.60 | SAG0215_RS119235 | -
CMP Sialic Acid Synthase | N-acetylneuraminate + CTP -> CMP-N-acetyl-beta-neuraminate(2-) + Diphosphate | cytosol | 2.7.7.43 | SAG0215_RS120560 | -
UDP-N-Acetylglucosamine 4-Epimerase | UDP-N-acetyl-alpha-D-glucosamine(2-) <-> UDP-N-acetyl-D-galactosamine(2-) | cytosol | 5.1.3.7 | SAG0215_RS113800 or SAG0215_RS111580 | -
UDP-N-acetylglucosamine 1-carboxyvinyltransferase (EC 2.5.1.7) | Phosphoenolpyruvate + UDP-N-acetyl-alpha-D-glucosamine(2-) <-> hydrogenphosphate + UDP-N-acetyl-3-O-(1-carboxyvinyl)-D-glucosamine | cytosol | 2.5.1.7 | SAG0215_RS115390 or murA or WP_001226242.1 or SAG0215_RS115505 | -

Subsystem: Aminosugar metabolism